AGORA 1.03 Corynebacterium aurimucosum ATCC 700975: genome-scale metabolic model of Corynebacterium aurimucosum ATCC 700975
AGORA reconstructs the metabolism of human gut microbes semi-automatically (Magnusdottir et al. 2017, PMID 27893703).

The model has 1240 reactions, 1099 metabolites and 696 genes. Metabolites by compartment: cytosol 967, extracellular space 132.

Subsystems (reactions, genes):
- Transport, extracellular: 148, 75
- Exchange/demand reaction: 140, 101
- Glycerophospholipid metabolism: 127, 15
- Fatty acid synthesis: 93, 9
- Nucleotide interconversion: 60, 34
- Cell wall biosynthesis: 40, 19
- Valine, leucine, and isoleucine metabolism: 30, 25
- Folate metabolism: 29, 19
- Lipopolysaccharide biosynthesis: 29, 2
- Glycolysis/gluconeogenesis: 28, 32
- Arginine and proline metabolism: 22, 16
- Methionine and cysteine metabolism: 22, 20
- Citric acid cycle: 19, 17
- Peptide metabolism: 18, 6
- Glycine, serine, alanine, and threonine metabolism: 18, 24
- Histidine metabolism: 18, 24
- Pyruvate metabolism: 17, 23
- Ubiquinone and other terpenoid-quinone biosynthesis: 17, 8
- Terpenoid backbone biosynthesis: 17, 9
- Pentose phosphate pathway: 17, 16
- Vitamin B2 metabolism: 15, 12
- Propanoate metabolism: 14, 19
- Pyrimidine catabolism: 14, 11
- Tryptophan metabolism: 13, 15
- Aminosugar metabolism: 13, 11
- CoA synthesis: 12, 12
- Purine synthesis: 12, 15
- Starch and sucrose metabolism: 12, 8
- Pyrimidine synthesis: 12, 13
- Phenylalanine metabolism: 12, 17
- Tyrosine metabolism: 11, 12
- Vitamin B12 metabolism: 11, 3
- Thiamine metabolism: 11, 8
- NAD metabolism: 11, 11
- Alanine and aspartate metabolism: 10, 9
- Heme synthesis: 10, 10
- Reactions with no subsystem: 9, 15
- Fructose and mannose metabolism: 9, 9
- Vitamin B6 metabolism: 8, 10
- Lysine metabolism: 8, 10
- Glutamate metabolism: 7, 8
- Pentose and glucuronate interconversions: 7, 8
- Fatty acid oxidation: 7, 5
- Purine catabolism: 6, 8
- Urea cycle: 6, 6
- Sulfur metabolism: 6, 8
- Unassigned: 6, 7
- beta-Alanine metabolism: 5, 6
- Oxidative phosphorylation: 5, 7
- Butanoate metabolism: 4, 5
- Nucleotide salvage pathway: 4, 5
- Galactose metabolism: 4, 4
- Cholesterol metabolism: 4, 3
- Glyoxylate and dicarboxylate metabolism: 4, 9
- Ascorbate and aldarate metabolism: 3, 2
- Miscellaneous: 3, 2
- ROS detoxification: 3, 4
- Biotin metabolism: 2, 3
- Nucleotide sugar metabolism: 2, 2
- tRNA Charging: 2, 2
- Squalene and cholesterol synthesis: 2, 2
- Bile acid synthesis: 2, 3
- Aminobenzoate degradation: 1, 1
- Glutathione metabolism: 1, 6
- Tetrahydrobiopterin metabolism: 1, 1
- Aminophosphonate metabolism: 1, 1
- Plant polysaccharide degradation: 1, 1
- Vitamin A metabolism: 1, 1
- Lipoate metabolism: 1, 1
- Selenoamino acid metabolism: 1, 1
- Others: 1, 1
- CoA catabolism: 1, 1

Biomass reaction biomass438: 0.0030965 10-Formyltetrahydrofolate + 0.0030965 2-Demethylmenaquinone 8 + 0.0030965 5-Methyltetrahydrofolate + 0.0030965 acyl carrier protein + 0.025011 Peptidoglycan polymer (n subunits) + 0.0030965 Adenosylcobalamin + 0.42793 L-alanine + 0.0030965 S-Adenosyl-L-methionine + 0.2467 L-argininium(1+) + 0.20083 L-asparagine + 0.20083 L-aspartate(1-) + 40.1102 ATP + 0.0030965 calcium(2+) + 0.0030965 Chloride + 0.010648 cardiolipin (tetraoctadecanoyl, n-C18:0) + 0.010648 cardiolipin (14-methyl-hexadecanoyl, anteiso-C17) + 0.010648 cardiolipin (15-methyl-hexadecanoyl, iso-C17) + 0.0030965 Coenzyme A + 0.0030965 Co2+ + 0.025011 core oligosaccharide lipid A + 0.084104 CTP + 0.0030965 Cu2+ + 0.076146 L-cysteine + 0.012636 dATP + 0.019402 dCTP + 0.019402 dGTP + DNA replication + 0.012636 dTTP + 0.0030965 Flavin adenine dinucleotide oxidized + 0.0030965 Fe2+ + 0.0030965 Fe3+ + 0.21909 L-glutamine + 0.21909 L-glutamate(1-) + 0.50987 Glycine + 0.0030965 Reduced glutathione + 0.13541 GTP + 35.5403 Water + 0.079264 L-histidine + 0.2418 L-isoleucine + 0.0030965 potassium + 0.37539 L-leucine + 0.28544 L-lysinium(1+) + 0.1278 L-methionine + 0.0030965 magnesium + 0.0030965 Mn2+ + 0.0030965 Menaquinone 8 + 0.0030965 Nicotinamide adenine dinucleotide + 0.0030965 Nicotinamide adenine dinucleotide phosphate + 0.010648 phosphatidylethanolamine (dioctadecanoyl, n-C18:0) + 0.010648 Phosphatidylethanolamine (14-methyl-hexadecanoyl, anteiso-C17) + 0.010648 Phosphatidylethanolamine (15-methyl-hexadecanoyl, iso-C17) + 0.010648 Phosphatidylglycerol (dioctadecanoyl, n-C18:0) + 0.010648 Phosphatidylglycerol (14-methyl-hexadecanoyl, anteiso-C17) + 0.010648 Phosphatidylglycerol (15-methyl-hexadecanoyl, iso-C17) + 0.15452 L-phenylalanine + 0.0030965 Protoheme + 0.18435 L-proline + Protein biosynthesis + 0.0030965 Putrescine + 0.0030965 Pyridoxal 5-phosphate + 0.0030965 Ubiquinone-8 + 0.0030965 Riboflavin + RNA transcription + 0.17946 L-serine + 0.0030965 Siroheme + 0.0030965 sulfate + 0.0030965 Spermidine + 0.0030965 5,6,7,8-Tetrahydrofolate + 0.0030965 Thiamine diphosphate + 0.21107 L-threonine + 0.047202 L-tryptophan + 0.12068 L-tyrosine + 0.025011 Undecaprenyl diphosphate + 0.090832 UTP + 0.35223 L-valine + 0.0030965 Zinc => 0.025011 Peptidoglycan polymer (n-1 subunits) + 40 ADP + 0.0030965 apoprotein + Produced biomass + 0.0030965 Cobinamide + 0.0030965 5,6-Dimethylbenzimidazole + 40 proton + 39.9969 hydrogenphosphate + 0.48459 Diphosphate